Pantothenate and CoA biosynthesis in an organism or community that the file does not name
Subsystem of 1496.3072.PATRIC.KEGGprot.bhi (csbl/cdifficile_diet_interactions), a genome-scale metabolic model of an organism or community that the file does not name. It holds 13 reactions and 13 genes.
The model file names no subsystems; reactions are grouped by the subsystem or pathway that their identifiers have in BiGG, VMH, KEGG or MetaCyc, so a group may be only a fragment of its pathway.
Identifiers like ahg:AHOG_18560 are KEGG genes, often of other species, which seem to stand in for this genome's matching genes.

reaction | equation | compartment | EC | gene rule | PMID
rxn06023_c: CoA:apo-[acyl-carrier-protein] pantetheinephosphotransferase | apo-ACP + CoA ⇌ ACP + Adenosine 3-5-bisphosphate | cytosol | 2.7.8.-, 2.7.8.7 | ahg:AHOG_18560 or cdc:CD196_3256 | -
rxn37906_c: (R)-Pantoate:NADP+ 2-oxidoreductase | Pantoate + NADP ⇌ NADPH + H+ + 2-Dehydropantoate | cytosol | 1.1.1.169 | cdc:CD196_0201 | -
rxn30578_c: 3-CH3-2-OXOBUTANOATE-OH-CH3-XFER-RXN | 5-10-Methylenetetrahydrofolate + H2O + 3-Methyl-2-oxobutanoate ⇌ 2-Dehydropantoate + Tetrahydrofolate | cytosol | 2.1.2.11 | cdc:CD196_1385 | -
rxn33164_c: Acetolactate Synthase | 2 Pyruvate + H+ → CO2 + ALCTT | cytosol | 2.2.1.6 | cdc:CD196_1437 | -
rxn33637_c: 2,3-Dihydroxy-3-Methylbutanoate:Nadp+ Oxidoreductase (Isomerizing) | NADPH + H+ + ALCTT ⇌ NADP + 2,3-Dihydroxy-isovalerate | cytosol | 1.1.1.86 | cdc:CD196_1436 | -
rxn32553_c: 2,3-Dihydroxy-3-methylbutanoate hydro-lyase | 2,3-Dihydroxy-isovalerate → H2O + 3-Methyl-2-oxobutanoate | cytosol | 4.2.1.9 | cdc:CD196_1884 | -
rxn02128_c: ATP:pantothenate 4'-phosphotransferase | Pantetheine + ATP ⇌ Phosphopantetheine + ADP + H+ | cytosol | 2.7.1.33, 2.7.1.34 | cdc:CD196_3346 | -
rxn32643_c: Pantetheine-Phosphate Adenylyltransferase | Phosphopantetheine + ATP → Dephospho-CoA + PPi | cytosol | 2.7.7.3 | cdf:CD630_25580 | -
rxn33067_c: Dephospho-Coa Kinase | ATP + Dephospho-CoA → ADP + CoA + H+ | cytosol | 2.7.1.24 | cdc:CD196_0987 or acry:AC20117_18105 | -
rxn12510_c: ATP:pantothenate 4'-phosphotransferase | PAN + ATP ⇌ ADP + H+ + 4-phosphopantothenate | cytosol | 2.7.1.33 | cdc:CD196_3346 | -
rxn09177_c: (R)-4'-Phosphopantothenate:L-Cysteine Ligase | 4-phosphopantothenate + CTP + L-Cysteine → PPi + CMP + 2 H+ + (R)-4'-Phosphopantothenoyl-L-cysteine | cytosol | 6.3.2.5 | cdc:CD196_2426 or gac:GACE_1883 | -
rxn02341_c: N-[(R)-4'-Phosphopantothenoyl]-L-cysteine carboxy-lyase | (R)-4'-Phosphopantothenoyl-L-cysteine + H+ → CO2 + Phosphopantetheine | cytosol | 4.1.1.36 | cdc:CD196_2426 or gac:GACE_1883 | -
rxn03047_c: ATP:pantothenate 4'-phosphotransferase | N-Pantothenoylcysteine + ATP ⇌ ADP + H+ + (R)-4'-Phosphopantothenoyl-L-cysteine | cytosol | 2.7.1.33 | cdc:CD196_3346 | -

Genes: cdc:CD196_1436, cdf:CD630_25580, ahg:AHOG_18560, cdc:CD196_3256, cdc:CD196_1884, cdc:CD196_1385, cdc:CD196_0201, cdc:CD196_0987, acry:AC20117_18105, cdc:CD196_1437, cdc:CD196_2426, gac:GACE_1883, cdc:CD196_3346